One subsystem of 1460650.0 (lanl/friendlyNets), a genome-scale metabolic model of Bacillus sp. JCM 19056: 3 reactions and 4 genes.
The model file names no subsystems; reactions are grouped by the subsystem or pathway that their identifiers have in BiGG, VMH, KEGG or MetaCyc, so a group may be only a fragment of its pathway.

1. alanine racemase, EC 5.1.1.1
   L-Alanine <=> D-Alanine  (cytosol)
   Genes: WP_077721837.1 or WP_077722582.1

2. D-Alanine:2-oxoglutarate aminotransferase, EC 2.6.1.21
   2-Oxoglutarate + D-Alanine <=> D-Glutamate + Pyruvate  (cytosol)
   Genes: WP_077722003.1

3. D-AlanineD-Alanine ligase (ADP-forming), EC 6.3.2.4
   ATP + 2 D-Alanine => ADP + Phosphate + H+ + Ala-Ala  (cytosol)
   Genes: WP_003156199.1

Subsystem: D-Alanine metabolism